One subsystem of AGORA2 Escherichia coli DEC10E, a genome-scale metabolic model of Escherichia coli DEC10E, version 2.01: 17 reactions and 24 genes.

reaction | equation | compartment | EC | gene rule | PMID
galactose-6-phosphate isomerase | 6-Phospho-D-galactose <-> D-Tagatose 6-phosphate | cytosol | 5.3.1.26 | BE83_RS22970 or WP_000151734.1 | -
Galactitol-1-phosphate dehydrogenase | Galactitol 1-phosphate + Nicotinamide adenine dinucleotide <-> proton + Nicotinamide adenine dinucleotide - reduced + D-Tagatose 6-phosphate | cytosol | 1.1.1.251 | (BE83_RS12465 or WP_000844200.1) or (BE83_RS12465 or WP_000844200.1) | -
galactonate dehydratase | D-Galactonate -> 2-Dehydro-3-deoxy-D-galactonate + Water | cytosol | 4.2.1.6 | BE83_RS03335 or BE83_RS03335 | -
2-dehydro-3-deoxygalactonokinase | 2-Dehydro-3-deoxy-D-galactonate + ATP -> 2-Dehydro-3-deoxy-D-galactonate 6-phosphate + ADP + proton | cytosol | 2.7.1.58 | BE83_RS03345 | -
2-dehydro-3-deoxy-6-phosphogalactonate aldolase | 2-Dehydro-3-deoxy-D-galactonate 6-phosphate <-> Glyceraldehyde 3-phosphate + Pyruvate | cytosol | 4.1.2.21 | BE83_RS03340 or BE83_RS07405 | -
Tagatose-bisphosphate aldolase | D-Tagatose 1,6-biphosphate <-> Dihydroxyacetone phosphate + Glyceraldehyde 3-phosphate | cytosol | 4.1.2.40 | BE83_RS07010 | -
galactitol-1-phosphate:NAD+ oxidoreductase | Galactitol 1-phosphate + Nicotinamide adenine dinucleotide <-> L-Tagatose 6-phosphate + Nicotinamide adenine dinucleotide - reduced | cytosol | - | WP_000844200.1 or BE83_RS12465 | -
3-Ketolactose galactohydrolase | 3-Ketolactose + Water <-> 3-Keto-beta-D-galactose + beta D-glucose | cytosol | - | BE83_RS21575 | -
b-galactosidase | Water + Lactose -> D-Galactose + D-glucose | cytosol | 3.2.1.23 | BE83_RS21575 or BE83_RS21575 | -
D-Galactose:NAD+ 1-oxidoreductase | D-Galactose + proton + Nicotinamide adenine dinucleotide - reduced <-> galactitol + Nicotinamide adenine dinucleotide | cytosol | - | WP_001058807.1 | -
D-Galactose:NADP+ 1-Oxidoreductase | D-Galactose + proton + Nicotinamide adenine dinucleotide phosphate - reduced <-> galactitol + Nicotinamide adenine dinucleotide phosphate | cytosol | 1.1.1.21 | WP_001058807.1 | -
Galactokinase | ATP + D-Galactose -> ADP + D-galactopyranose 1-phosphate + proton | cytosol | 2.7.1.6 | BE83_RS19325 or WP_000053438.1 | -
Galactose-1-Phosphate Uridylyltransferase | D-galactopyranose 1-phosphate + proton + UTP <-> Diphosphate + UDP-D-galactose(2-) | cytosol | 2.7.7.10, 2.7.7.64 | WP_000191531.1 or BE83_RS19320 | -
UDPglucose 4-Epimerase | UDPglucose <-> UDP-D-galactose(2-) | cytosol | 5.1.3.2 | WP_001265443.1 or BE83_RS12690 or BE83_RS19315 or BE83_RS12680 | -
UDPglucose-Hexose-1-Phosphate Uridylyltransferase | D-galactopyranose 1-phosphate + UDPglucose <-> D-Glucose 1-phosphate + UDP-D-galactose(2-) | cytosol | 2.7.7.12 | - | -
UTP-Glucose-1-Phosphate Uridylyltransferase | D-Glucose 1-phosphate + proton + UTP <-> Diphosphate + UDPglucose | cytosol | 2.7.7.9 | BE83_RS12685 or WP_000718995.1 or WP_000183075.1 or BE83_RS16900 | -
1,4-Lactone hydroxyacylhydrolase | 1,4-Lactone + Water <-> 4-Hydroxyacid + proton | cytosol | - | WP_000635545.1 | -

Genes: BE83_RS03345, BE83_RS03340, BE83_RS07405, WP_001058807.1, BE83_RS22970, WP_000151734.1, BE83_RS03335, BE83_RS19325, WP_000053438.1, WP_000191531.1, BE83_RS19320, BE83_RS12685, WP_000718995.1, WP_000183075.1, BE83_RS16900, BE83_RS12465, WP_000844200.1, BE83_RS21575, WP_000635545.1, BE83_RS07010, WP_001265443.1, BE83_RS12690, BE83_RS19315, BE83_RS12680

Subsystem: Galactose metabolism